# Phosphatidylcholine Biosynthesis PC(22:0/15:0) (SMP0150321, PW151990)

Organism: Bos taurus
Category: Metabolite Pathway / Metabolic
Propagated by homology from SMP0014797

## Summary
Phosphatidylcholines (PC) are a class of phospholipids that incorporate a phosphocholine headgroup into a diacylglycerol backbone. They are the most abundant phospholipid in eukaryotic cell membranes and has both structural and signalling roles. In eukaryotes, there exist two phosphatidylcholine biosynthesis pathways: the Kennedy pathway and the methylation pathway. The Kennedy pathway begins with the direct phosphorylation of free choline into phosphocholine followed by conversion into CDP-choline and subsequently phosphatidylcholine. It is the major synthesis route in animals. The methylation pathway involves the 3 successive methylations of phosphatidylethanolamine to form phosphatidylcholine. The first reaction of the Kennedy pathway involves the cytosol-localized enzyme choline/ethanolamine kinase catalyzing the conversion of choline into phosphocholine. Second, choline-phosphate cytidylyltransferase, localized to the endoplasmic reticulum membrane, catalyzes the conversion of phosphocholine to CDP-choline. Last, choline/ethanolaminephosphotransferase catalyzes phosphatidylcholine biosynthesis from CDP-choline. It requires either magnesium or manganese ions as cofactors. A parallel Kennedy pathway forms phosphatidylethanolamine from ethanolamine - the only difference being a different enzyme, ethanolamine-phosphate cytidylyltransferase, catalyzing the second step. Phosphatidylethanolamine is also synthesized from phosphatidylserine in the mitochondrial membrane by phosphatidylserine decarboxylase. Phosphatidylethanolamine funnels into the methylation pathway in which phosphatidylethanolamine N-methyltransferase (PEMT) then catalyzes three sequential N-methylation steps to convert phosphatidylethanolamine to phosphatidylcholine. PEMT uses S-adenosyl-L-methionine as a methyl donor.

## Reactions among these elements
1. Ethanolamine + Adenosine triphosphate => O-Phosphoethanolamine + Adenosine diphosphate + Hydrogen Ion; enzyme: Choline/ethanolamine kinase
2. Cytidine triphosphate + O-Phosphoethanolamine => Pyrophosphate + CDP-ethanolamine; enzyme: Ethanolamine-phosphate cytidylyltransferase (PCYT2)
3. CDP-ethanolamine + DG(22:0/15:0/0:0) => Cytidine monophosphate + PE(22:0/15:0); enzyme: Choline/ethanolaminephosphotransferase
4. S-Adenosylmethionine + PE(22:0/15:0) => S-Adenosylhomocysteine + PE-NMe(22:0/15:0); enzyme: Phosphatidylethanolamine N-methyltransferase
5. PE-NMe(22:0/15:0) + S-Adenosylmethionine => PE-NMe2(22:0/15:0) + S-Adenosylhomocysteine; enzyme: Phosphatidylethanolamine N-methyltransferase
6. S-Adenosylmethionine + PE-NMe2(22:0/15:0) => S-Adenosylhomocysteine + PC(22:0/15:0); enzyme: Phosphatidylethanolamine N-methyltransferase
7. Choline + Adenosine triphosphate => Phosphorylcholine + Adenosine diphosphate; enzyme: Choline/ethanolamine kinase
8. Phosphorylcholine + Cytidine triphosphate + Hydrogen Ion => CDP-Choline + Pyrophosphate; enzyme: Choline-phosphate cytidylyltransferase (PCYT2)
9. CDP-Choline + DG(22:0/15:0/0:0) => Cytidine monophosphate + Hydrogen Ion + PC(22:0/15:0); enzyme: Choline/ethanolaminephosphotransferase
10. Phosphorylcholine => CDP-Choline; enzyme: Choline-phosphate cytidylyltransferase A (PCYT2)
11. PS(22:0/15:0) => PE(22:0/15:0) + Carbon dioxide; enzyme: Phosphatidylserine decarboxylase

## Proteins
Ethanolamine-phosphate cytidylyltransferase (PCYT2, Q5EA75); Phosphatidylethanolamine N-methyltransferase (PEMT, Q7YRH6); Choline-phosphate cytidylyltransferase; Choline/ethanolamine kinase; Choline/EthanolaminePhosphoTransferase

## Genes in the diagram
CHKA, CHPT1

## Metabolites
Adenosine diphosphate; Adenosine triphosphate; Carbon dioxide; CDP-Choline; CDP-ethanolamine; Choline; Cytidine monophosphate; Cytidine triphosphate; DG(22:0/15:0/0:0); Ethanolamine; Hydrogen Ion; O-Phosphoethanolamine; PC(22:0/15:0); PE(22:0/15:0); PE-NMe(22:0/15:0); PE-NMe2(22:0/15:0); Phosphorylcholine; PS(22:0/15:0); Pyrophosphate; S-Adenosylhomocysteine; S-Adenosylmethionine

## References
PMID 16305752, PMID 19393038, PMID 6859873